Alternate Carbon Metabolism in an organism or community that the file does not name
Subsystem of SRR9205684.asm1 (Gibbons-Lab/2021_microbiome_course_data), a genome-scale metabolic model of an organism or community that the file does not name. It holds 134 reactions and 109 genes.
The model file names no subsystems; reactions are grouped by the subsystem or pathway that their identifiers have in BiGG, VMH, KEGG or MetaCyc, so a group may be only a fragment of its pathway.

- 3-Hydroxypropanal + H+ + NADPH <=> 1,3-Propanediol + NADP+ in the cytosol. 1,3-propanediol dehydrogenase, encoded by k141_20_55.
- 2-Dehydro-D-gluconate + H+ + NADH => D-Gluconate + NAD+ in the cytosol. 2-dehydro-D-gluconate reductase (NADH), encoded by k141_84_104.
- D-Gluconate + NAD+ <=> 5-Dehydro-D-gluconate + H+ + NADH in the cytosol. 5-keto-D-gluconate 5-reductase, encoded by k141_111_29.
- 5-Dehydro-D-gluconate + H+ + NADPH => D-Gluconate + NADP+ in the cytosol. 5-dehydro-D-gluconate reductase (EC 1.1.1.69), encoded by k141_111_29.
- 5-Dehydro-D-gluconate + H+ + NADH <=> L-Idonate + NAD+ in the cytosol. L-idonate 5-dehydrogenase (EC 1.1.1.264, 1.1.1.366), no gene assigned.
- 2-Dehydro-D-gluconate + H+ + NADPH => D-Gluconate + NADP+ in the cytosol. 2-dehydro-D-gluconate reductase (NADPH) (EC 1.1.1.215), encoded by k141_84_104.
- 1,4-alpha-D-glucan => Maltohexaose in the periplasm. Alpha-amylase (periplasm), encoded by k141_140_52.
- N-acetylmuramate 6-phosphate + H2O => N-Acetyl-D-glucosamine 6-phosphate + D-Lactate in the cytosol. N-acetylmuramate 6-phosphate hydrolase (EC 4.2.1.126), encoded by k141_66_262.
- N-Acetyl-D-glucosamine 6-phosphate + H2O => Acetate + D-Glucosamine 6-phosphate in the cytosol. N-acetylglucosamine-6-phosphate deacetylase (EC 3.5.1.25), no gene assigned.
- D-Glucosamine 6-phosphate + H2O => D-Fructose 6-phosphate + Ammonium in the cytosol. Glucosamine-6-phosphate deaminase (EC 3.5.99.6), encoded by k141_94_81.
- D-Fructose 6-phosphate + H2O => D-Fructose + Phosphate in the cytosol. D-fructose 6-phosphate phosphatase, encoded by k141_92_147.
- ATP + D-Fructose => ADP + D-Fructose 6-phosphate + H+ in the cytosol. Hexokinase (D-fructose:ATP) (EC 2.7.1.1, 2.7.1.4), encoded by k141_115_213 or k141_140_123 or k141_20_92 or k141_96_71.
- D-Mannose 6-phosphate <=> D-Fructose 6-phosphate in the cytosol. Mannose-6-phosphate isomerase (EC 5.3.1.8), encoded by k141_115_288 or k141_47_2 or k141_96_94.
- D-Glucose <=> D-Fructose in the cytosol. Xylose isomerase (EC 5.3.1.5), encoded by k141_31_111.
- N-Acetyl-D-mannosamine 6-phosphate <=> N-Acetyl-D-glucosamine 6-phosphate in the cytosol. N-acetylmannosamine 6-phosphate epimerase (EC 5.1.3.9), encoded by k141_111_56.
- N-Acetylneuraminate => N-Acetyl-D-mannosamine + Pyruvate in the cytosol. N-Acetylneuraminate lyase (EC 4.1.3.3), encoded by k141_20_91.
- N-Acetyl-D-mannosamine + ATP => N-Acetyl-D-mannosamine 6-phosphate + ADP + H+ in the cytosol. N-acetyl-D-mannosamine kinase (EC 2.7.1.60), encoded by k141_115_45 or k141_66_74 or k141_96_71.
- 2-Dehydro-3-deoxy-D-galactonate 6-phosphate <=> Glyceraldehyde 3-phosphate + Pyruvate in the cytosol. 2-dehydro-3-deoxy-6-phosphogalactonate aldolase (EC 4.1.2.21, 4.1.2.55), no gene assigned.
- D-Tagatose 1,6-biphosphate <=> Dihydroxyacetone phosphate + Glyceraldehyde 3-phosphate in the cytosol. Tagatose-bisphosphate aldolase (EC 4.1.2.40), encoded by k141_140_53.
- Dihydroxyacetone phosphate + H2O => Dihydroxyacetone + Phosphate in the cytosol. Alkaline phosphatase (EC 3.1.3.1, 3.1.3.2), encoded by k141_66_197.
- Dihydroxyacetone + Phosphoenolpyruvate => Dihydroxyacetone phosphate + Pyruvate in the cytosol. Dihydroxyacetone phosphotransferase (EC 2.7.1.121), encoded by k141_25_9 or (k141_25_9 and k141_97_136).
- L-Fuculose 1-phosphate <=> Dihydroxyacetone phosphate + L-Lactaldehyde in the cytosol. L-fuculose 1-phosphate aldolase (EC 4.1.2.17), encoded by k141_47_10 or k141_92_95.
- Glycerol 3-phosphate + NADP+ <=> Dihydroxyacetone phosphate + H+ + NADPH in the cytosol. Glycerol-3-phosphate dehydrogenase (NADP) (EC 1.1.1.94), encoded by k141_46_137.
- L-Rhamnulose 1-phosphate <=> Dihydroxyacetone phosphate + L-Lactaldehyde in the cytosol. Rhamnulose-1-phosphate aldolase (EC 4.1.2.19), encoded by k141_66_125 or k141_66_128.
- H+ + L-Lactaldehyde + NADH <=> (S)-Propane-1,2-diol + NAD+ in the cytosol. Lacaldehyde reductase (S-propane-1,2-diol forming) (EC 1.1.1.77), encoded by k141_47_191 or k141_92_96.
- Methylisocitrate <=> Pyruvate + Succinate in the cytosol. Methylisocitrate lyase (EC 4.1.3.30), no gene assigned.
- 3-Methylbutanoic acid + Succinyl-CoA <=> Isovaleryl-CoA + Succinate in the cytosol. 3-oxoacid CoA-transferase (Succinyl-CoA: 3-methylbutanoate), encoded by k141_111_62.
- FAD + Isovaleryl-CoA <=> 3-Methylbut-2-enoyl-CoA + FADH2 in the cytosol. 3-Methylbutanoyl-CoA:(acceptor) 2,3-oxidoreductase (EC 1.3.8.4, 1.3.8.7, 1.3.99.10), encoded by k141_140_149.
- Propanoyl-CoA + Succinate => Propionate (n-C3:0) + Succinyl-CoA in the cytosol. Propanoyl-CoA: succinate CoA-transferase (EC 2.8.3.1), encoded by k141_111_62.
- ATP + CoA + Propionate (n-C3:0) => ADP + Phosphate + Propanoyl-CoA in the cytosol. Acetate-CoA ligase (ADP-forming) (EC 6.2.1.13), encoded by k141_66_153.
- H2O + Oxaloacetate + Propanoyl-CoA => 2-Methylcitrate + CoA + H+ in the cytosol. 2-methylcitrate synthase (EC 2.3.3.5), encoded by k141_46_105.
- 2-Methylcitrate => Cis-2-Methylaconitate + H2O in the cytosol. 2-methylcitrate dehydratase (EC 4.2.1.79), no gene assigned.
- Cis-2-Methylaconitate + H2O <=> Methylisocitrate in the cytosol. 2-methylisocitrate dehydratase (EC 4.2.1.99), encoded by k141_46_107.
- Phosphate + Propanoyl-CoA => CoA + Propanoyl phosphate in the cytosol. Phosphate acetyltransferase (EC 2.3.1.222, 2.3.1.8), encoded by k141_46_25 or k141_66_206.
- ADP + Propanoyl phosphate <=> ATP + Propionate (n-C3:0) in the cytosol. Propionate kinase (EC 2.7.2.15), encoded by k141_66_205.
- Succinyl-CoA => (S)-Methylmalonyl-CoA in the cytosol. Methylmalonyl-CoA mutase, encoded by k141_46_129.
- H+ + (S)-Methylmalonyl-CoA => CO2 + Propanoyl-CoA in the cytosol. Methylmalonyl-CoA decarboxylase (EC 4.1.1.41, 4.1.1.9), encoded by k141_140_47.
- (R)-Methylmalonyl-CoA <=> (S)-Methylmalonyl-CoA in the cytosol. Methylmalonyl-CoA epimerase (EC 5.1.99.1), encoded by k141_140_46.
- Succinyl-CoA => (R)-Methylmalonyl-CoA in the cytosol. Methylmalonyl-CoA mutase (EC 5.4.99.2), encoded by k141_46_129 or (k141_46_129 and k141_46_130).
- D-Glyceraldehyde + H+ + NADH <=> Glycerol + NAD+ in the cytosol. Alcohol dehydrogenase (glycerol) (EC 1.1.1.21, 1.1.1.72), encoded by k141_100_99 or k141_66_104 or k141_92_96.
- Glycerol + NAD+ => Dihydroxyacetone + H+ + NADH in the cytosol. Glycerol dehydrogenase (EC 1.1.1.6), encoded by k141_100_99.
- ATP + Glycerol => ADP + Glycerol 3-phosphate + H+ in the cytosol. Glycerol kinase (EC 2.7.1.30), encoded by k141_47_12.
- Butanol + NAD+ <=> Butanal + H+ + NADH in the cytosol. Alcohol dehydrogenase (butanol) (EC 1.1.1.-), encoded by k141_100_99 or k141_92_96.
- Butanal + H2O + NAD+ => Butyrate (n-C4:0) + 2 H+ + NADH in the cytosol. Aldehyde dehydrogenase (butanal, NAD), no gene assigned.
- H2O + NADP+ + Propanal => 2 H+ + NADPH + Propionate (n-C3:0) in the cytosol. Aldehyde dehydrogenase (propanal, NADP), encoded by k141_20_55.
- D-Altronate => 2-Dehydro-3-deoxy-D-gluconate + H2O in the cytosol. Altronate hydrolase (EC 4.2.1.7), encoded by k141_20_10.
- 2-Dehydro-3-deoxy-D-gluconate + ATP => 2-Dehydro-3-deoxy-D-gluconate 6-phosphate + ADP + H+ in the cytosol. 2-dehydro-3-deoxygluconokinase (EC 2.7.1.178, 2.7.1.45), encoded by k141_20_8 or k141_47_116.
- D Arabinose <=> D-Ribulose in the cytosol. L-fucose isomerase (EC 5.3.1.3), encoded by k141_92_97.
- L-Arabinose <=> L-Ribulose in the cytosol. L-arabinose isomerase (EC 5.3.1.4, 5.3.1.5), encoded by k141_47_11.
- ATP + L-Ribulose => ADP + H+ + L-Ribulose 5-phosphate in the cytosol. L-ribulokinase (L-ribulose) (EC 2.7.1.16), encoded by k141_31_110 or k141_47_12.
- L-Ribulose 5-phosphate <=> D-Xylulose 5-phosphate in the cytosol. L-ribulose-phosphate 4-epimerase (EC 5.1.3.4), encoded by k141_47_10 or k141_95_33.
- Cyclic diguanosine monophosphate + H2O => 5-Phosphoguanylyl(3->5)guanosine + H+ in the cytosol. 3,5-cyclic-nucleotide phosphodiesterase, encoded by k141_20_67 or k141_66_60 or k141_94_74 or k141_97_103.
- 2,4-Dihydroxyhept-2-enedioate => Pyruvate + Succinic semialdehyde in the cytosol. 2,4-dihydroxyhept-2-ene-1,7-dioic acid aldolase (EC 4.1.2.52), no gene assigned.
- 2,5-diketo-D-gluconate + H+ + NADPH => 2-Dehydro-L-gulonate + NADP+ in the cytosol. 2,5-diketo-D-gluconate reductase, encoded by k141_138_145 or k141_138_147.
- 2-Dehydro-L-gulonate + H+ + NADH => D-Gluconate + NAD+ in the cytosol. 2-Dehydro-L-gulonate reductase to gluconate (NADH), encoded by k141_84_104.
- 2-Dehydro-L-gulonate + H+ + NADPH => D-Gluconate + NADP+ in the cytosol. 2-Dehydro-L-gulonate reductase to gluconate (NADPH), encoded by k141_84_104.
- 2-Dehydro-L-gulonate + H+ + NADH => L-Idonate + NAD+ in the cytosol. 2-dehydro-L-gulonate reductase (NADH), encoded by k141_84_104.
- 2-Dehydro-L-gulonate + H+ + NADPH => L-Idonate + NADP+ in the cytosol. 2-dehydro-L-gulonate reductase (NADPH), encoded by k141_84_104.
- 2,5-diketo-D-gluconate + H+ + NADH => 5-Dehydro-D-gluconate + NAD+ in the cytosol. 2,5-diketo-D-gluconate reductase (NADH), encoded by k141_84_104.
- 2,5-diketo-D-gluconate + H+ + NADPH => 5-Dehydro-D-gluconate + NADP+ in the cytosol. 2,5-diketo-D-gluconate reductase (NADPH) (EC 1.1.1.215), encoded by k141_84_104.
- ATP + Deoxyribose => 2-Deoxy-D-ribose 5-phosphate + ADP + H+ in the cytosol. Deoxyribokinase (EC 2.7.1.15), encoded by k141_140_123.
- 2-Deoxy-D-ribose 5-phosphate => Acetaldehyde + Glyceraldehyde 3-phosphate in the cytosol. Deoxyribose-phosphate aldolase (EC 4.1.2.4), encoded by k141_111_7.
- Acetaldehyde + H2O + NADP+ => Acetate + 2 H+ + NADPH in the cytosol. Aldehyde dehydrogenase (acetaldehyde, NADP) (EC 1.2.1.-, 1.2.1.4, 1.2.1.5), encoded by k141_20_133 or k141_20_55 or k141_96_67.
- 2-Deoxy-D-ribose 1-phosphate <=> 2-Deoxy-D-ribose 5-phosphate in the cytosol. Phosphopentomutase 2 (deoxyribose) (EC 5.4.2.7), encoded by k141_92_171.
- D-tartrate => H2O + Oxaloacetate in the cytosol. D(-)-tartrate dehydratase (EC 4.2.1.81), encoded by k141_134_9.
- D-Xylonate <=> 2-dehydro-3-deoxy-D-arabinonate + H2O in the cytosol. D-xylonate dehydratase, encoded by k141_46_113.
- D-Fructose 1-phosphate + H2O => D-Fructose + Phosphate in the cytosol. D-fructose 1-phosphate phosphatase, encoded by k141_92_147.
- L-Fucose <=> L-fuculose in the cytosol. L-fucose isomerase (EC 5.3.1.3), encoded by k141_92_97.
- ATP + L-fuculose => ADP + L-Fuculose 1-phosphate + H+ in the cytosol. L-fuculokinase (EC 2.7.1.51), encoded by k141_92_94.
- H2O + Sucrose 6-phosphate => D-Fructose + D-Glucose 6-phosphate in the cytosol. Beta-fructofuranosidase (EC 3.2.1.26), encoded by k141_140_125.
- D-Glucose 1-phosphate <=> D-Glucose 6-phosphate in the cytosol. Phosphoglucomutase (EC 5.4.2.2, 5.4.2.5, 5.4.2.8), encoded by k141_100_63 or k141_111_57 or k141_46_140 or k141_92_25 or k141_95_37.
- D-Glucose 6-phosphate + UDPglucose => H+ + Alpha,alpha'-Trehalose 6-phosphate + UDP in the cytosol. Alpha,alpha-trehalose-phosphate synthase (UDP-forming) (EC 2.4.1.15), encoded by k141_138_122.
- H2O + Alpha,alpha'-Trehalose 6-phosphate => D-Glucose 6-phosphate + D-Glucose in the cytosol. Trehalose-6-phosphate hydrolase (EC 3.2.1.122, 3.2.1.93), encoded by k141_140_52 or k141_44_9 or k141_78_17.
- H2O + Alpha,alpha'-Trehalose 6-phosphate => Phosphate + Trehalose in the cytosol. Trehalose-phosphatase (EC 3.1.3.12), encoded by k141_138_122 or k141_66_205.
- Trehalose <=> Maltose in the cytosol. Maltose trehalose isomerase (EC 5.4.99.16), encoded by k141_78_17.
- Maltose + Maltotriose => D-Glucose + Maltotetraose in the cytosol. Amylomaltase (maltotriose) (EC 2.4.1.25), encoded by k141_95_71.
- Maltose + Maltotetraose => D-Glucose + Maltopentaose in the cytosol. Amylomaltase (maltotetraose) (EC 2.4.1.25), encoded by k141_95_71.
- Maltose + Maltopentaose => D-Glucose + Maltohexaose in the cytosol. Amylomaltase (maltopentaose) (EC 2.4.1.25), encoded by k141_95_71.
- Maltose + Maltohexaose => D-Glucose + Maltoheptaose in the cytosol. Amylomaltase (maltohexaose) (EC 2.4.1.25), encoded by k141_95_71.
- H2O + Maltoheptaose => D-Glucose + Maltohexaose in the cytosol. Maltodextrin glucosidase (maltoheptaose) (EC 3.2.1.20), encoded by k141_111_93 or k141_78_17.
- H2O + Maltohexaose => D-Glucose + Maltopentaose in the cytosol. Maltodextrin glucosidase (maltohexaose) (EC 3.2.1.20), encoded by k141_111_93 or k141_78_17.
- H2O + Maltopentaose => D-Glucose + Maltotetraose in the cytosol. Maltodextrin glucosidase (maltopentaose) (EC 3.2.1.20, 3.2.1.74), encoded by k141_111_93 or k141_78_17.
- H2O + Maltotetraose => D-Glucose + Maltotriose in the cytosol. Maltodextrin glucosidase (maltotetraose), encoded by k141_111_93 or k141_140_52 or k141_78_17.
- H2O + Maltotriose => D-Glucose + Maltose in the cytosol. Maltodextrin glucosidase (maltotriose) (EC 3.2.1.20), encoded by k141_111_93 or k141_140_52 or k141_78_17.
- Maltopentaose + Phosphate <=> D-Glucose 1-phosphate + Maltotetraose in the cytosol. Maltodextrin phosphorylase (maltopentaose) (EC 2.4.1.1), encoded by k141_1_132.
- Maltohexaose + Phosphate <=> D-Glucose 1-phosphate + Maltopentaose in the cytosol. Maltodextrin phosphorylase (maltohexaose) (EC 2.4.1.1), encoded by k141_1_132.
- Maltoheptaose + Phosphate <=> D-Glucose 1-phosphate + Maltohexaose in the cytosol. Maltodextrin phosphorylase (maltoheptaose) (EC 2.4.1.1), encoded by k141_1_132.
- Glycerol 2-phosphate + H2O => Glycerol + Phosphate in the periplasm. Glycerol 2-phosphate phosphatase (periplasmic) (EC 3.1.3.19), encoded by k141_66_197.
- D-Galactarate => 5-Dehydro-4-deoxy-D-glucarate + H2O in the cytosol. Galactarate dehydratase (EC 4.2.1.42), encoded by k141_20_10.
- 5-Dehydro-4-deoxy-D-glucarate => 2-Hydroxy-3-oxopropanoate + Pyruvate in the cytosol. 5-dehydro-4-deoxyglucarate aldolase (EC 4.1.2.20), no gene assigned.
- Hydroxypyruvate <=> 2-Hydroxy-3-oxopropanoate in the cytosol. Hydroxypyruvate isomerase (EC 5.3.1.22), no gene assigned.
- D-Galactonate => 2-Dehydro-3-deoxy-D-galactonate + H2O in the cytosol. Galactonate dehydratase (EC 4.2.1.140, 4.2.1.6), no gene assigned.
- 2-Dehydro-3-deoxy-D-galactonate + ATP => 2-Dehydro-3-deoxy-D-galactonate 6-phosphate + ADP + H+ in the cytosol. 2-dehydro-3-deoxygalactonokinase (EC 2.7.1.178, 2.7.1.58), no gene assigned.
- Beta D-Galactose => D-Galactose in the periplasm. Aldose-1-epimerase (EC 5.1.3.3), encoded by k141_24_36 or k141_47_7.
- H2O + Melibiose => D-Galactose + D-Glucose in the cytosol. A-galactosidase (melibiose) (EC 3.2.1.22), encoded by k141_111_93 or k141_115_271 or k141_140_106.
- ATP + D-Galactose <=> ADP + Alpha-D-Galactose 1-phosphate + H+ in the cytosol. Galactokinase (EC 2.7.1.6), encoded by k141_47_5.
- Galactitol 1-phosphate + NAD+ <=> H+ + NADH + D-Tagatose 6-phosphate in the cytosol. Galactitol-1-phosphate dehydrogenase (EC 1.1.1.251), encoded by k141_94_120.
- ATP + D-Tagatose 6-phosphate => ADP + H+ + D-Tagatose 1,6-biphosphate in the cytosol. Phosphofructokinase (EC 2.7.1.11, 2.7.1.144, 2.7.1.56), encoded by k141_46_101 or k141_92_142.
- D-Galacturonate <=> D-Tagaturonate in the cytosol. Glucuronate isomerase (D-galacturonate) (EC 5.3.1.12), encoded by k141_130_9.
- D-Altronate + NAD+ <=> H+ + NADH + D-Tagaturonate in the cytosol. Tagaturonate reductase (EC 1.1.1.58), encoded by k141_130_11.
- H+ + Hydroxypyruvate + NADH => (R)-Glycerate + NAD+ in the cytosol. Hydroxypyruvate reductase (NADH) (EC 1.1.1.26, 1.1.1.29, 1.1.1.81), encoded by k141_100_40 or k141_72_137 or k141_84_104.
- H+ + Hydroxypyruvate + NADPH => (R)-Glycerate + NADP+ in the cytosol. Hydroxypyruvate reductase (NADPH) (EC 1.1.1.79, 1.1.1.81), encoded by k141_84_104.
- H2O + Lactose => D-Galactose + D-Glucose in the cytosol. B-galactosidase (EC 3.2.1.108, 3.2.1.23), encoded by k141_115_167 or k141_24_16.
- H2O + Lactose => D-Galactose + D-Glucose in the periplasm. B-galactosidase (EC 3.2.1.108, 3.2.1.23), encoded by k141_24_16.
- L-Lyxose => L-Xylulose in the cytosol. Lyxose isomerase (EC 5.3.1.-), encoded by k141_66_127.
- ATP + L-Xylulose => ADP + H+ + L-Xylulose 5-phosphate in the cytosol. L-xylulokinase (EC 2.7.1.53), encoded by k141_47_12.
- L-Xylulose 5-phosphate => L-Ribulose 5-phosphate in the cytosol. L-xylulose 5-phosphate 3-epimerase (EC 5.-.-.-, 5.1.3.22), no gene assigned.
- D-Malate + NAD+ => CO2 + NADH + Pyruvate in the cytosol. Malate decarboxylating oxidoreductase (decarboxylating) (EC 1.1.1.83), encoded by k141_42_14.
- D-Mannonate + NAD+ <=> D-Fructuronate + H+ + NADH in the cytosol. Mannonate oxidoreductase (EC 1.1.1.57), no gene assigned.
- D-Glucuronate <=> D-Fructuronate in the cytosol. Glucuronate isomerase (D-glucuronate) (EC 5.3.1.12), encoded by k141_130_9.
- H2O + 2(alpha-D-Mannosyl-6-phosphate)-D-glycerate => (R)-Glycerate + D-Mannose 6-phosphate in the cytosol. 2-O-alpha-mannosyl-6-phosphate-D-glycerate hydrolase (EC 3.2.1.170), encoded by k141_72_35.
- H2O + D-Mannose 6-phosphate => D-Mannose + Phosphate in the cytosol. Mannose 6-phosphate phosphatase, encoded by k141_92_147.
- ATP + D-Mannose => ADP + H+ + D-Mannose 6-phosphate in the cytosol. Hexokinase (D-mannose:ATP) (EC 2.7.1.1, 2.7.1.7), encoded by k141_96_71.
- D-Mannose 1-phosphate <=> D-Mannose 6-phosphate in the cytosol. Phosphomannomutase (EC 5.4.2.8), encoded by k141_100_63 or k141_111_57 or k141_95_37 or k141_96_94.
- H2O + 1-O-methyl-Beta-D-glucuronate => D-Glucuronate + Methanol in the cytosol. 1-O-Methyl-Beta-D-glucuronidase, encoded by k141_44_38.
- Methanol + NAD+ <=> Formaldehyde + H+ + NADH in the cytosol. Alcohol dehydrogenase (methanol) (EC 1.1.1.244), encoded by k141_100_99 or k141_47_191 or k141_47_200.
- D-Mannonate => 2-Dehydro-3-deoxy-D-gluconate + H2O in the cytosol. D-mannonate hydrolyase (EC 4.2.1.8), encoded by k141_96_68.
- 2-Oxobutanoate + CoA => Formate + Propanoyl-CoA in the cytosol. 2-Oxobutanoate formate lyase (EC 2.3.1.54), encoded by k141_47_153 or (k141_47_153 and k141_47_154).
- 2-Phosphoglycolate + H2O => Glycolate + Phosphate in the cytosol. Phosphoglycolate phosphatase (EC 3.1.3.18), encoded by k141_136_1 or k141_152_89 or k141_1_112 or k141_94_96.
- 2-Demethylmenaquinone 8 + Glycolate => 2-Demethylmenaquinol 8 + Glyoxylate in the cytosol. Glycolate oxidase, no gene assigned.
- H+ + D-Lactaldehyde + NADPH => (R)-Propane-1,2-diol + NADP+ in the cytosol. Propane-1,2-diol:NADP+ 1-oxidoreductase (EC 1.1.1), encoded by k141_138_145 or k141_138_147.
- Alpha-D-Ribose 1-phosphate <=> Alpha-D-Ribose 5-phosphate in the cytosol. Phosphopentomutase (EC 5.4.2.2, 5.4.2.7), encoded by k141_100_63 or k141_111_57 or k141_92_171 or k141_95_37.
- H2O + Alpha-D-Ribose 5-phosphate => Phosphate + D-Ribose in the cytosol. Ribose 5-phosphate phosphatase, encoded by k141_92_147.
- ATP + D-Ribose => ADP + H+ + Alpha-D-Ribose 5-phosphate in the cytosol. Ribokinase (EC 2.7.1.15), encoded by k141_140_123.
- H2O + Alpha-D-Ribose 5-phosphate => Phosphate + D-Ribose in the periplasm. Ribose 5-phosphate phosphatase, encoded by k141_66_197.
- L-Rhamnose <=> L-Rhamnulose in the cytosol. L-rhamnose isomerase (EC 5.3.1.14), encoded by k141_66_127.
- ATP + L-Rhamnulose => ADP + H+ + L-Rhamnulose 1-phosphate in the cytosol. Rhamnulokinase (EC 2.7.1.5), encoded by k141_66_128.
- H2O + Sucrose => D-Fructose + D-Glucose in the cytosol. Sucrose hydrolyzing enzyme (EC 2.4.1.10, 2.4.1.4, 2.4.1.9, 3.2.1.10, 3.2.1.20, 3.2.1.26, 3.2.1.48), encoded by k141_140_125 or k141_78_17.
- UDPglucose <=> UDPgalactose in the cytosol. UDPglucose 4-epimerase (EC 5.1.3.2), encoded by k141_1_57 or k141_21_12 or k141_72_70 or k141_96_206 or k141_97_104.
- FAD + Pentanoyl-CoA <=> FADH2 + Pent-2-enoyl-CoA in the cytosol. Acyl-CoA dehydrogenase (pentanoyl-CoA), encoded by k141_140_149.
- D-Xylose <=> D-Xylulose in the cytosol. Xylose isomerase (EC 5.3.1.5), encoded by k141_31_111.
- ATP + D-Xylulose => ADP + H+ + D-Xylulose 5-phosphate in the cytosol. Xylulokinase (EC 2.7.1.17), encoded by k141_31_110 or k141_47_12.
- ATP + CoA + Phenylacetic acid => AMP + Phenylacetyl-CoA + Diphosphate in the cytosol. Phenylacetate-CoA ligase (EC 6.2.1.30), encoded by k141_1_90.
- H2O + Phenylacetyl-CoA => CoA + H+ + Phenylacetic acid in the cytosol. Phenylacetyl-CoA thioesterase, no gene assigned.

Genes: k141_20_55, k141_84_104, k141_111_29, k141_140_52, k141_66_153, k141_66_262, k141_20_91, k141_100_99, k141_47_191, k141_47_200, k141_66_104, k141_92_96, k141_20_133, k141_96_67, k141_66_197, k141_20_10, k141_95_71, k141_111_56, k141_115_45, k141_66_74, k141_96_71, k141_92_97, k141_47_11, k141_20_67, k141_66_60, k141_94_74, k141_97_103, k141_20_8, k141_47_116, k141_25_9, k141_97_136, k141_138_145, k141_138_147, k141_140_123, k141_111_7, k141_134_9, k141_46_113, k141_92_147, k141_92_94, k141_47_10, k141_92_95, k141_140_125, k141_46_137, k141_94_81, k141_47_5, k141_24_36, k141_47_7, k141_111_93, k141_115_271, k141_140_106, k141_94_120, k141_47_12, k141_130_9, k141_115_213, k141_20_92, k141_100_40, k141_72_137, k141_115_167, k141_24_16, k141_66_127, k141_42_14, k141_115_288, k141_47_2, k141_96_94, k141_72_35, k141_140_149, k141_46_105, k141_44_38, k141_46_107, k141_78_17, k141_1_132, k141_140_47, k141_140_46, k141_46_129, k141_46_130, k141_96_68, k141_47_153, k141_47_154, k141_111_62, k141_1_90, k141_46_101, k141_92_142, k141_136_1, k141_152_89, k141_1_112, k141_94_96, k141_100_63, k141_111_57, k141_46_140, k141_92_25, k141_95_37, k141_66_205, k141_92_171, k141_46_25, k141_66_206, k141_31_110, k141_95_33, k141_66_128, k141_66_125, k141_130_11, k141_140_53, k141_44_9, k141_138_122, k141_1_57, k141_21_12, k141_72_70, k141_96_206, k141_97_104, k141_31_111